One subsystem of filtered-Reactions.tbl (DriesClose/Validation-PaRMMoSaHN), a genome-scale metabolic model of an organism or community that the file does not name: 5 reactions and 4 genes.

1. ATP:AMP phosphotransferase, EC 2.7.4.3
   H+ + ATP + AMP <-> 2 ADP  (cytosol)
   Genes: KDHFCO_12245

2. IMP:L-aspartate ligase (GDP-forming), EC 6.3.4.4
   GTP + L-Aspartate + IMP -> Phosphate + 2 H+ + GDP + Adenylosuccinate  (cytosol)
   Genes: KDHFCO_11455

3. N6-(1,2-dicarboxyethyl)AMP AMP-lyase (fumarate-forming), EC 4.3.2.2
   Adenylosuccinate <-> AMP + Fumarate  (cytosol)
   Genes: KDHFCO_04125

4. 1-(5'-Phosphoribosyl)-5-amino-4-(N-succinocarboxamide)-imidazole AMP-lyase, EC 4.3.2.2
   SAICAR <-> H+ + Fumarate + AICAR  (cytosol)
   Genes: KDHFCO_04125

5. ATP:dAMP phosphotransferase, EC 2.7.4.3
   H+ + ATP + dAMP <-> ADP + dADP  (cytosol)
   Genes: KDHFCO_11165 or KDHFCO_12245

Genes: KDHFCO_12245, KDHFCO_04125, KDHFCO_11455, KDHFCO_11165

Subsystem: adenosine ribonucleotides de novo biosynthesis